# Cardiolipin Biosynthesis CL(15:0/i-16:0/i-22:0/a-25:0) (SMP0223149)

Organism: Homo sapiens
Category: Metabolite Pathway / Metabolic

## Summary
Cardiolipin (CL) is an important component of the inner mitochondrial membrane where it constitutes about 20% of the total lipid composition. It is essential for the optimal function of numerous enzymes that are involved in mitochondrial energy metabolism (Wikipedia). Cardiolipin biosynthesis occurs mainly in the mitochondria, but there also exists an alternative synthesis route for CDP-diacylglycerol that takes place in the endoplasmic reticulum. This second route may supplement this pathway. All membrane-localized enzymes are coloured dark green in the image. First, dihydroxyacetone phosphate (or glycerone phosphate) from glycolysis is used by the cytosolic enzyme glycerol-3-phosphate dehydrogenase [NAD(+)] to synthesize sn-glycerol 3-phosphate. Second, the mitochondrial outer membrane enzyme glycerol-3-phosphate acyltransferase esterifies an acyl-group to the sn-1 position of sn-glycerol 3-phosphate to form 1-acyl-sn-glycerol 3-phosphate (lysophosphatidic acid or LPA). Third, the enzyme 1-acyl-sn-glycerol-3-phosphate acyltransferase converts LPA into phosphatidic acid (PA or 1,2-diacyl-sn-glycerol 3-phosphate) by esterifying an acyl-group to the sn-2 position of the glycerol backbone. PA is then transferred to the inner mitochondrial membrane to continue cardiolipin synthesis. Fourth, magnesium-dependent phosphatidate cytidylyltransferase catalyzes the conversion of PA into CDP-diacylglycerol. Fifth, CDP-diacylglycerol--glycerol-3-phosphate 3-phosphatidyltransferase synthesizes phosphatidylglycerophosphate (PGP). Sixth, phosphatidylglycerophosphatase and protein-tyrosine phosphatase dephosphorylates PGP to form phosphatidylglycerol (PG). Last, cardiolipin synthase catalyzes the synthesis of cardiolipin by transferring a phosphatidyl group from a second CDP-diacylglycerol to PG. It requires a divalent metal cation cofactor.

## Proteins
Glycerol-3-phosphate dehydrogenase [NAD(+)], cytoplasmic (GPD1, P21695); 1-Acyl-sn-glycerol-3-phosphate acyltransferase epsilon (AGPAT5, Q9NUQ2); Phosphatidate cytidylyltransferase 2 (CDS2, O95674); CDP-diacylglycerol--glycerol-3-phosphate 3-phosphatidyltransferase, mitochondrial (PGS1, Q32NB8); Phosphatidylglycerophosphatase and protein-tyrosine phosphatase 1 (PTPMT1, Q8WUK0); Cardiolipin synthase (CRLS1, Q9UJA2); Glycerol-3-phosphate acyltransferase

## Genes in the diagram
GPAM

## Metabolites
CDP-DG(15:0/15:0); Coenzyme A; Cytidine monophosphate; Cytidine triphosphate; Dihydroxyacetone phosphate; Glycerol 3-phosphate; Hydrogen Ion; LysoPA(15:0/0:0); NAD; NADH; Oleoyl-CoA; PA(15:0/15:0); PG(16:0/16:0); PGP(15:0/15:0); Phosphate; Pyrophosphate; Tetradecanoyl-CoA ; Water

## Reactions among these elements
1. Dihydroxyacetone phosphate + NADH => Glycerol 3-phosphate + NAD; catalysed by Glycerol-3-phosphate dehydrogenase [NAD(+)], cytoplasmic (GPD1)
2. CDP-DG(15:0/15:0) + Glycerol 3-phosphate => PGP(15:0/15:0) + Cytidine monophosphate; catalysed by CDP-diacylglycerol--glycerol-3-phosphate 3-phosphatidyltransferase, mitochondrial

## References
PMID 16678169, PMID 21173190, PMID 22409430, PMID 18238778, PMID 16460752, PMID 24549054, PMID 7772607, PMID 14702039, PMID 17974005